Fatty acid biosynthesis in Gardnerella vaginalis
Subsystem of 2702.176 (emmamglass/bacterialvaginosis_interactions), a genome-scale metabolic model of Gardnerella vaginalis. It holds 33 reactions and 5 genes.
The model file names no subsystems; reactions are grouped by the subsystem or pathway that their identifiers have in BiGG, VMH, KEGG or MetaCyc, so a group may be only a fragment of its pathway.
The model names genes by KEGG entries, such as gvh:HMPREF9231_0834. These are probably homologs, not this organism's own genes.

1. Acyl-Coenzyme A Ligase, EC 6.2.1.3
   Palmitate + ATP + CoA -> AMP + Palmitoyl-CoA + PPi + H+  (cytosol)
   Genes: gvh:HMPREF9231_0834 or gvg:HMPREF0421_20805 or gvh:HMPREF9231_0620

2. ACCOACr, EC 6.4.1.2
   ATP + Acetyl-CoA + H2CO3 -> Malonyl-CoA + ADP + Phosphate + H+  (cytosol)
   Genes: gvh:HMPREF9231_0303

3. FabD, EC 2.3.1.39, 2.3.1.85, 2.3.1.86
   H+ + Malonyl-CoA + ACP <-> CoA + Malonyl-acyl-carrierprotein-  (cytosol)
   Genes: gvg:HMPREF0421_21228

4. 3-oxoacyl-[acyl-carrier-protein] synthase, EC 2.3.1.179, 2.3.1.180, 2.3.1.41
   Myristoyl-ACP + Malonyl-acyl-carrierprotein- <-> 3-oxohexadecanoyl-acp + CO2 + ACP  (cytosol)
   Genes: gvg:HMPREF0421_21228

5. (3R)-3-Hydroxypalmitoyl-[acyl-carrier-protein]:NADP+ oxidoreductase, EC 1.1.1.100, 2.3.1.85, 2.3.1.86
   R-3-hydroxypalmitoyl-acyl-carrierprotein- + NADP + 2 H+ <-> NADPH + 3-oxohexadecanoyl-acp  (cytosol)
   Genes: gvg:HMPREF0421_21228

6. Acetoacetyl-[Acyl-Carrier Protein] Synthase, EC 2.3.1.179, 2.3.1.180, 2.3.1.41
   Acetyl-ACP + Malonyl-acyl-carrierprotein- <-> Acetoacetyl-ACP + CO2 + ACP  (cytosol)
   Genes: gvg:HMPREF0421_21228

7. (3R)-3-Hydroxybutanoyl-[acyl-carrier protein]:NADP+ oxidoreductase, EC 1.1.1.100, 2.3.1.85, 2.3.1.86
   (R)-3-Hydroxybutanoyl-[acyl-carrier protein] + NADP <-> NADPH + Acetoacetyl-ACP  (cytosol)
   Genes: gvg:HMPREF0421_21228

8. 3-Oxoacyl-[Acyl-Carrier-Protein] Synthase Homolog, EC 2.3.1.-, 2.3.1.179, 2.3.1.41
   hexadecanoyl-acp + H+ + Malonyl-acyl-carrierprotein- <-> 3-Oxostearoyl-[acp] + CO2 + ACP  (cytosol)
   Genes: gvg:HMPREF0421_21228

9. Beta-Ketoacyl-Acp Synthetase, EC 2.3.1.179, 2.3.1.180, 2.3.1.41
   Dodecanoyl-ACP + Malonyl-acyl-carrierprotein- <-> CO2 + 3-oxotetradecanoyl-acp + ACP  (cytosol)
   Genes: gvg:HMPREF0421_21228

10. 3-Oxo-Meristoyl-[Acyl-Carrier Protein] Reductase, EC 1.1.1.100, 2.3.1.85, 2.3.1.86
   HMA + NADP <-> 3-oxotetradecanoyl-acp + NADPH  (cytosol)
   Genes: gvg:HMPREF0421_21228

11. 3-oxo-dodecanoyl-[acyl-carrier protein] synthase, EC 2.3.1.179, 2.3.1.180, 2.3.1.41
   Decanoyl-ACP + Malonyl-acyl-carrierprotein- <-> CO2 + 3-oxododecanoyl-acp + ACP  (cytosol)
   Genes: gvg:HMPREF0421_21228

12. 3-Oxo-Dodecanoyl-[Acyl-Carrier Protein] Reductase, EC 1.1.1.100, 2.3.1.85, 2.3.1.86
   D-3-Hydroxydodecanoyl-[acp] + NADP <-> 3-oxododecanoyl-acp + NADPH  (cytosol)
   Genes: gvg:HMPREF0421_21228

13. 3-oxo-decanoyl-[acyl-carrier protein] synthase, EC 2.3.1.179, 2.3.1.180, 2.3.1.41
   Octanoyl-ACP + Malonyl-acyl-carrierprotein- <-> 3-oxodecanoyl-acp + CO2 + ACP  (cytosol)
   Genes: gvg:HMPREF0421_21228

14. (3R)-3-Hydroxydecanoyl-[acyl-carrier-protein]:NADP+ oxidoreductase, EC 1.1.1.100, 2.3.1.85, 2.3.1.86
   (R)-3-Hydroxydecanoyl-[acyl-carrier protein] + NADP <-> NADPH + H+ + 3-oxodecanoyl-acp  (cytosol)
   Genes: gvg:HMPREF0421_21228

15. 3-oxoacyl-[acyl-carrier-protein] synthase III, beta-ketoacyl-ACP synthase III / 3-ketoacyl-acyl carrier protein synthase III (KAS III), EC 2.3.1.179, 2.3.1.180, 2.3.1.38
   Acetyl-CoA + ACP <-> CoA + Acetyl-ACP  (cytosol)
   Genes: gvg:HMPREF0421_21228

16. 3-oxo-hexanoyl-[acyl-carrier protein] synthase, EC 2.3.1.179, 2.3.1.180, 2.3.1.41
   Butyryl-ACP + Malonyl-acyl-carrierprotein- <-> 3-Oxohexanoyl-[acp] + CO2 + ACP  (cytosol)
   Genes: gvg:HMPREF0421_21228

17. 3-Hydroxyhexanoyl-[Acyl-Carrier Protein] Reductase, EC 1.1.1.100, 2.3.1.85, 2.3.1.86
   NADP + D-3-Hydroxyhexanoyl-[acp] <-> NADPH + 3-Oxohexanoyl-[acp]  (cytosol)
   Genes: gvg:HMPREF0421_21228

18. 3-oxo-octanoyl-[acyl-carrier protein] synthase, EC 2.3.1.179, 2.3.1.180, 2.3.1.41
   H+ + Hexanoyl-ACP + Malonyl-acyl-carrierprotein- <-> CO2 + 3-oxooctanoyl-acp + ACP  (cytosol)
   Genes: gvg:HMPREF0421_21228

19. (3R)-3-Hydroxyoctanoyl-[acyl-carrier-protein]:NADP+ oxidoreductase, EC 1.1.1.100, 2.3.1.85, 2.3.1.86
   (R)-3-Hydroxyoctanoyl-[acyl-carrier protein] + NADP <-> 3-oxooctanoyl-acp + NADPH + H+  (cytosol)
   Genes: gvg:HMPREF0421_21228

20. Trans Dodec-2-Enoyl-[Acp] Reductase, EC 1.3.1.9, 2.3.1.86
   Dodecanoyl-ACP + NAD <-> (2E)-Dodecenoyl-[acp] + NADH + 2 H+  (cytosol)
   Genes: gvg:HMPREF0421_21228

21. Fatty-Acid Synthase, EC 2.3.1.85, 2.3.1.86, 4.2.1.58
   D-3-Hydroxydodecanoyl-[acp] <-> H2O + (2E)-Dodecenoyl-[acp]  (cytosol)
   Genes: gvg:HMPREF0421_21228

22. 2enoyl-acp reductase (c10:0), EC 1.3.1.9, 2.3.1.86
   Decanoyl-ACP + NAD <-> (2E)-Decenoyl-[acp] + NADH + 2 H+  (cytosol)
   Genes: gvg:HMPREF0421_21228

23. Fatty-Acid Synthase, EC 2.3.1.85, 2.3.1.86, 4.2.1.58
   (R)-3-Hydroxydecanoyl-[acyl-carrier protein] <-> H2O + H+ + (2E)-Decenoyl-[acp]  (cytosol)
   Genes: gvg:HMPREF0421_21228

24. Fatty-Acid Synthase, EC 2.3.1.85, 2.3.1.86, 4.2.1.58
   (R)-3-Hydroxyoctanoyl-[acyl-carrier protein] <-> (2E)-Octenoyl-[acp] + H2O  (cytosol)
   Genes: gvg:HMPREF0421_21228

25. Trans Oct-2-Enoyl-[Acp] Reductase, EC 1.3.1.9, 2.3.1.86
   Octanoyl-ACP + NAD <-> NADH + H+ + (2E)-Octenoyl-[acp]  (cytosol)
   Genes: gvg:HMPREF0421_21228

26. Fatty-Acid Synthase, EC 2.3.1.85, 2.3.1.86, 4.2.1.59
   HMA <-> (2E)-Tetradecenoyl-[acp] + H2O  (cytosol)
   Genes: gvg:HMPREF0421_21228

27. C-acyltransferase(decarboxylating, oxoacyl- and enoyl-reducing), EC 1.3.1.9, 2.3.1.86
   NAD + Myristoyl-ACP <-> NADH + 2 H+ + (2E)-Tetradecenoyl-[acp]  (cytosol)
   Genes: gvg:HMPREF0421_21228

28. 2enoyl-acp reductase (c16:0), EC 1.3.1.9, 2.3.1.86
   NAD + hexadecanoyl-acp <-> (2E)-Hexadecenoyl-[acp] + NADH + H+  (cytosol)
   Genes: gvg:HMPREF0421_21228

29. Fatty-Acid Synthase, EC 2.3.1.85, 2.3.1.86, 4.2.1.61
   2 H+ + R-3-hydroxypalmitoyl-acyl-carrierprotein- <-> H2O + (2E)-Hexadecenoyl-[acp]  (cytosol)
   Genes: gvg:HMPREF0421_21228

30. Trans Hex-2-Enoyl-[Acp]-Reductase, EC 1.3.1.9, 2.3.1.86
   Hexanoyl-ACP + NAD <-> (2E)-Hexenoyl-[acp] + NADH + H+  (cytosol)
   Genes: gvg:HMPREF0421_21228

31. Fatty-Acid Synthase, EC 2.3.1.85, 2.3.1.86, 4.2.1.58
   D-3-Hydroxyhexanoyl-[acp] <-> H2O + (2E)-Hexenoyl-[acp]  (cytosol)
   Genes: gvg:HMPREF0421_21228

32. 2enoyl-acp reductase (c4:0), EC 1.3.1.9, 2.3.1.86
   Butyryl-ACP + NAD <-> But-2-enoyl-[acyl-carrier protein] + NADH + 2 H+  (cytosol)
   Genes: gvg:HMPREF0421_21228

33. Crotonoyl-[Acyl-Carrier-Protein] Hydratase, EC 4.2.1.58
   (R)-3-Hydroxybutanoyl-[acyl-carrier protein] <-> H2O + But-2-enoyl-[acyl-carrier protein]  (cytosol)
   Genes: gvg:HMPREF0421_21228

Genes: gvh:HMPREF9231_0834, gvg:HMPREF0421_20805, gvh:HMPREF9231_0620, gvh:HMPREF9231_0303, gvg:HMPREF0421_21228